Starch and sucrose metabolism in Lachnospiraceae bacterium XBB1006
Subsystem of 1520827.0 (lanl/friendlyNets), a genome-scale metabolic model of Lachnospiraceae bacterium XBB1006. It holds 7 reactions and 6 genes.
The model file names no subsystems; reactions are grouped by the subsystem or pathway that their identifiers have in BiGG, VMH, KEGG or MetaCyc, so a group may be only a fragment of its pathway.

1. Maltose:phosphate 1-beta-D-glucosyltransferase, EC 2.4.1.8
   Phosphate + Maltose <=> beta-D-Glucose 1-phosphate + D-Glucose  (cytosol)
   Genes: SFQ14343.1

2. Amylomaltase (maltotetraose), EC 2.4.1.25, 2.4.1.8, 3.2.1.20
   Maltose + Maltotetraose <=> D-Glucose + Maltopentaose  (cytosol)
   Genes: SFQ37271.1

3. Amylomaltase (maltopentaose), EC 2.4.1.25, 2.4.1.8, 3.2.1.20
   Maltose + Maltopentaose <=> Maltohexaose + D-Glucose  (cytosol)
   Genes: SFQ37271.1

4. Amylomaltase (maltotriose), EC 2.4.1.25, 2.4.1.8, 3.2.1.20
   Amylotriose + Maltose <=> D-Glucose + Maltotetraose  (cytosol)
   Genes: SFQ37271.1

5. cellobiose:phosphate alpha-D-glucosyltransferase, EC 2.4.1.20
   CELB + Phosphate <=> D-Glucose + Glucose-1-phosphate  (cytosol)
   Genes: SFQ28645.1

6. ATP:alpha-D-glucose-1-phosphate adenylyltransferase, EC 2.7.7.27
   ATP + Glucose-1-phosphate => ADPglucose + PPi  (cytosol)
   Genes: SFQ42696.1 or SFQ42684.1

7. CTP:alpha-D-glucose-1-phosphate cytidylyltransferase, EC 2.7.7.33
   CTP + Glucose-1-phosphate => PPi + CDP-glucose  (cytosol)
   Genes: SFQ24032.1